Ubiquinone and other terpenoid-quinone biosynthesis in Bacteroides sp. 3_1_13
Subsystem of 457389.0 (lanl/friendlyNets), a genome-scale metabolic model of Bacteroides sp. 3_1_13. It holds 12 reactions and 11 genes.
The model file names no subsystems; reactions are grouped by the subsystem or pathway that their identifiers have in BiGG, VMH, KEGG or MetaCyc, so a group may be only a fragment of its pathway.

1. L-Tyrosine:2-oxoglutarate aminotransferase, EC 2.6.1.1, 2.6.1.5, 2.6.1.57
   2-Oxoglutarate + L-Tyrosine <=> L-Glutamate + p-hydroxyphenylpyruvate  (cytosol)
   Genes: (WP_049701606.1 and WP_049703097.1) or WP_004307853.1 or WP_004307853.1 or WP_004306402.1 or WP_004307853.1 or WP_049702935.1

2. Chorismate hydroxymutase, EC 5.4.4.2, 5.4.99.6
   Chorismate <=> Isochorismate  (cytosol)
   Genes: WP_049703138.1 or WP_049703138.1

3. 2-succinyl-5-enolpyruvyl-6-hydroxy-3-cyclohexene-1-carboxylate synthase, EC 2.2.1.9
   Isochorismate + 2-Oxoglutarate + H+ => 2-Succinyl-5-enolpyruvyl-6-hydroxy-3-cyclohexene-1-carboxylate + CO2  (cytosol)
   Genes: WP_049703137.1

4. 2-succinyl-6-hydroxy-2,4-cyclohexadiene-1-carboxylate synthase, EC 4.2.99.20
   2-Succinyl-5-enolpyruvyl-6-hydroxy-3-cyclohexene-1-carboxylate => Pyruvate + SHCHC  (cytosol)

5. (1R,6R)-6-hydroxy-2-succinylcyclohexa-2,4-diene-1-carboxylate hydrolyase (2-succinylbenzoate-forming), EC 4.2.1.113
   SHCHC => H2O + Succinylbenzoate  (cytosol)
   Genes: WP_008021533.1

6. O-Succinylbenzoate:CoA ligase (AMP-forming), EC 6.2.1.26
   Succinylbenzoate + ATP + CoA => PPi + AMP + H+ + Succinylbenzoyl-CoA  (cytosol)
   Genes: WP_008643122.1

7. 4-(2-carboxyphenyl)-4-oxobutanoyl-CoA dehydratase (cyclizing), EC 4.1.3.36
   H+ + Succinylbenzoyl-CoA => 1,4-Dihydroxy-2-naphthoyl-CoA + H2O  (cytosol)
   Genes: WP_004310001.1

8. chorismate pyruvate-lyase (4-hydroxybenzoate-forming), EC 4.1.3.40
   Chorismate => 4-Hydroxybenzoate + Pyruvate  (cytosol)

9. all-trans-octaprenyl-diphosphate:4-hydroxybenzoate 3-octaprenyltransferase, EC 2.5.1.-, 2.5.1.39
   4-Hydroxybenzoate + Farnesylfarnesylgeraniol => 3-Octaprenyl-4-hydroxybenzoate + PPi + H+  (cytosol)

10. rxn03396, EC 1.14.13.-
   2-Octaprenyl-6-methoxyphenol + NADPH + O2 => H2O + NADP + H+ + 2-Octaprenyl-6-methoxy-1,4-benzoquinone  (cytosol)

11. rxn03397_c0, EC 2.1.1.201
   2-Octaprenyl-6-methoxy-1,4-benzoquinone + S-Adenosyl-L-methionine => 2-Octaprenyl-3-methyl-6-methoxy-1,4-benzoquinone + S-Adenosyl-homocysteine + H+  (cytosol)
   Genes: WP_004315680.1

12. 2-Octaprenyl-3-methyl-6-methoxy-1,4-benzoquinone ,NADPH2:oxygen oxidoreductase, EC 1.14.13.-
   NADPH + O2 + H+ + 2-Octaprenyl-3-methyl-6-methoxy-1,4-benzoquinone => 2-Octaprenyl-3-methyl-5-hydroxy-6-methoxy-1,4-benzoquinone + H2O + NADP  (cytosol)